Pathway: C5-Branched dibasic acid metabolism - Xenorhabdus bovienii SS-2004
KEGG pathway xbo00660
Organism: Xenorhabdus bovienii SS-2004 (Prokaryotes > Bacteria > Enterobacteria > Xenorhabdus)
Projected from a reference pathway through KEGG orthologs, so not all of it need apply to this organism.
Class: Metabolism > Carbohydrate metabolism

[Isoleucine biosynthesis, pyruvate => 2-oxobutanoate (module M00535, partly present)]
1) Pyruvate => (R)-2-Methylmalate. Reaction R07399. No gene is listed for this step.
2) (R)-2-Methylmalate <=> 2-Methylmaleate. (R)-2-Methylmalate <=> 2-Methylmaleate + H2O (R03896, EC 4.2.1.35). Catalysed by 3-isopropylmalate/(R)-2-methylmalate dehydratase large subunit: leuC (XBJ1_1452); 3-isopropylmalate/(R)-2-methylmalate dehydratase small subunit: XBJ1_1453.
3) 2-Methylmaleate <=> D-erythro-3-Methylmalate. 2-Methylmaleate + H2O <=> D-erythro-3-Methylmalate (R03898, EC 4.2.1.35). Catalysed by 3-isopropylmalate/(R)-2-methylmalate dehydratase large subunit: leuC; 3-isopropylmalate/(R)-2-methylmalate dehydratase small subunit: XBJ1_1453.
4) D-erythro-3-Methylmalate <=> 2-Oxobutanoate. 2-Oxobutanoate + CO2 + NADH + H+ <=> D-erythro-3-Methylmalate + NAD+ (R00994, EC 1.1.1.85). Catalysed by 3-isopropylmalate dehydrogenase: leuB (XBJ1_3494).

[Further reactions]
  Pyruvate => (S)-2-Acetolactate. (S)-2-Acetolactate + CO2 <=> 2 Pyruvate (R00226, EC 2.2.1.6). Catalysed by acetolactate synthase I/II/III large subunit: ilvI (XBJ1_3488), ilvI (XBJ1_4195), XBJ1_3901; acetolactate synthase I/III small subunit: ilvH (XBJ1_3487); acetolactate synthase II small subunit: ilvM (XBJ1_4194).
  Itaconate <=> Itaconyl-CoA. ATP + Itaconate + CoA <=> ADP + Orthophosphate + Itaconyl-CoA (R02404, EC 6.2.1.5). Catalysed by succinyl-CoA synthetase alpha subunit: sucD (XBJ1_1054); succinyl-CoA synthetase beta subunit: sucC (XBJ1_1055).
